Isoquinoline alkaloid biosynthesis in Stigmatella aurantiaca (strain DW4/3-1)
Subsystem of Path2Models BMID000000141424, a genome-scale metabolic model of Stigmatella aurantiaca (strain DW4/3-1). It holds 6 reactions and 8 genes.
The model assigns no subsystems; reactions are grouped by the KEGG pathway of their KEGG reaction, so a group may be only a fragment of its pathway. Arrows are two-way because the pipeline did not curate directions.

1. L-tyrosine:2-oxoglutarate aminotransferase (MNXR32524_i), EC 2.6.1.1, 2.6.1.5, 2.6.1.57, 2.6.1.9
   2-oxoglutarate + L-tyrosine zwitterion <-> 3-(4-hydroxyphenyl)pyruvate + L-glutamate  (intracellular)
   Genes: STAUR_7839 or STAUR_4684 or STAUR_4869
   KEGG R00734

2. L-Tyrosine:oxygen oxidoreductase (deaminating) (MNXR14134_i), EC 1.4.3.2
   H(+) + H2O + dioxygen + L-tyrosine zwitterion <-> H(+) + NH4(+) + 3-(4-hydroxyphenyl)pyruvate + hydrogen peroxide  (intracellular)
   Genes: STAUR_4684 or STAUR_4869 or STAUR_7839
   KEGG R00729

3. 4-(2-Aminoethyl)-1,2-benzenediol:oxygen oxidoreductase(deaminating)(flavin-containing) (MNXR222_i), EC 1.4.3.21, 1.4.3.4, 1.4.3.6, 1.4.9.2
   H2O + dopamine + dioxygen <-> 3,4-dihydroxyphenylacetaldehyde + NH4(+) + hydrogen peroxide  (intracellular)
   Genes: STAUR_0502 or STAUR_3973
   KEGG R04300

4. L-tyrosine carboxy-lyase (tyramine-forming) (MNXR5171_i), EC 4.1.1.25, 4.1.1.28
   H(+) + L-tyrosine zwitterion <-> CO(2) + tyramine  (intracellular)
   Genes: STAUR_7203
   KEGG R00736

5. 3,4-Dihydroxy-L-phenylalanine carboxy-lyase (MNXR159_i), EC 4.1.1.25, 4.1.1.28
   H(+) + L-dopa zwitterion <-> CO(2) + dopamine  (intracellular)
   Genes: STAUR_7203 or MetaCyc_GCZI_7203_MONOMER
   KEGG R02080

6. 1,2-Benzenediol:oxygen oxidoreductase (MNXR55970_i), EC 1.10.3.1, 1.14.18.1
   dioxygen + 2 L-tyrosine zwitterion <-> 2 L-dopa zwitterion  (intracellular)
   Genes: MetaCyc_GCZI_8357_MONOMER
   KEGG R00031, R00731